AGORA 1.03 Neisseria mucosa ATCC 25996: Alanine and aspartate metabolism
Organism: Neisseria mucosa ATCC 25996
9 reactions and 9 genes.

1. Alanine Racemase (ALAR), EC 5.1.1.1
   L-alanine <=> D-alanine  (cytosol)
   Genes: 546266.6.peg.254

2. D-alanine--D-alanine ligase (EC 6.3.2.4) (ALAALA)
   2 D-alanine + ATP => ADP + D-Alanyl-D-alanine + H+ + phosphate  (cytosol)
   Genes: unknown gene

3. D-Amino acid dehydrogenase (DAAD), EC 1.4.99.1
   D-alanine + FAD + H2O => FADH2 + Ammonium + pyruvate  (cytosol)
   Genes: g.2185.peg.1660

4. N-Acetyl-L-Aspartate Amidohydrolase (NACASPAH), EC 3.5.1.14, 3.5.1.15
   N-acetyl-L-aspartate(2-) + H2O => acetate + L-aspartate(1-)  (cytosol)
   Genes: g.2185.peg.298 or g.2185.peg.695

5. Argininosuccinate Synthase (ARGSS), EC 6.3.4.5
   L-aspartate(1-) + ATP + L-citrulline => AMP + N(omega)-(L-Arginino)succinate + H+ + Diphosphate  (cytosol)
   Genes: 546266.6.peg.1733

6. Argininosuccinate Lyase (ARGSL), EC 4.3.2.1
   N(omega)-(L-Arginino)succinate <=> L-argininium(1+) + Fumarate  (cytosol)
   Genes: 546266.6.peg.2159

7. L-aspartase (ASPT), EC 4.3.1.1
   L-aspartate(1-) => Fumarate + Ammonium  (cytosol)
   Genes: 546266.6.peg.2169

8. Aspartate Transaminase (ASPTA), EC 2.6.1.1
   2-Oxoglutarate + L-aspartate(1-) <=> L-glutamate(1-) + Oxaloacetate  (cytosol)
   Genes: 546266.6.peg.2000

9. L-Asparagine Amidohydrolase / Cyanoamino Acid Metabolism / Nitrogen Metabolism Ec:3.5.1.1 Ec:3.5.1.38 (r0127)
   L-asparagine + H2O => L-aspartate(1-) + Ammonium  (cytosol)
   Genes: 546266.6.peg.1789

Genes: 546266.6.peg.254, 546266.6.peg.2159, 546266.6.peg.1733, 546266.6.peg.2169, 546266.6.peg.2000, g.2185.peg.1660, g.2185.peg.298, g.2185.peg.695, 546266.6.peg.1789